Generated from BioCyc Pathway/Genome Database (SystemsBioinformatics/pub-data), a genome-scale metabolic model of an organism or community that the file does not name: subsystems with one or two reactions (part 1 of 3)
The model file names no subsystems; reactions are grouped by the subsystem or pathway that their identifiers have in BiGG, VMH, KEGG or MetaCyc, so a group may be only a fragment of its pathway.

1. arsenate reductase (glutaredoxin), EC 1.20.4.1
   a reduced glutaredoxin + arsenate + H+ <-> an oxidized glutaredoxin + arsenite + H2O  (CCO-CYTOSOL)
   Genes: BP1306
   Note: BIOCYC: RXN-982
Subsystem: arsenate detoxification I (glutaredoxin)

1. Glutathione:hydrogen-peroxide oxidoreductase, EC 1.11.1.9
   2 glutathione + hydrogen peroxide -> glutathione disulfide + 2 H2O  (CCO-CYTOSOL)
   Genes: BP1301
   Note: BIOCYC: GLUTATHIONE-PEROXIDASE-RXN
2. Fenton reaction
   Fe2+ + hydrogen peroxide -> OH- + hydroxyl radical + Fe3+  (CCO-CYTOSOL)
   Note: BIOCYC: RXN-12540
Subsystem: reactive oxygen species degradation

1. RXN-2425, EC 4.2.1.17
   (3S)-hydroxyadipyl-CoA <-> trans-2,3-dehydroadipyl-coA + H2O  (CCO-CYTOSOL)
   Genes: (BP0029) or (BP0145) or (BP0309) or (BP0417) or (BP0635) or (BP0669) or (BP1702) or (BP1782) or (BP1808) or (BP2550) or (BP2677) or (BP3198) or (BP3277) or (BP3304)
   Note: BIOCYC: RXN-2425
2. (S)-3-hydroxyacyl-CoA:NAD+ oxidoreductase, EC 1.1.1.35
   NAD+ + (3S)-hydroxyadipyl-CoA <-> 3-oxoadipyl-CoA + NADH + H+  (CCO-CYTOSOL)
   Genes: BP1917
   Note: BIOCYC: RXN0-2044
Subsystem: benzoyl-CoA degradation I (aerobic)

1. RXN-7836, EC 5.3.3.8
   a (3E)-alk-3-enoyl-CoA <-> a (2E)-alk-2-enoyl-CoA  (CCO-CYTOSOL)
   Genes: (BP1782) or (BP3305) or (BP3317) or (BP3844) or (BP3848) or (BP0145) or (BP0534) or (BP0627)
   Note: BIOCYC: RXN-7836
Subsystem: unsaturated, even numbered fatty acid beta-oxidation

1. ENOYL-COA-DELTA-ISOM-RXN-CPD-14925//T2-DECENOYL-COA.27., EC 5.3.3.8
   (3Z)-dec-3-enoyl-CoA -> (2E)-dec-2-enoyl-CoA  (CCO-CYTOSOL)
   Genes: (BP1782) or (BP3305) or (BP3317) or (BP3844) or (BP3848) or (BP0145) or (BP0534) or (BP0627)
   Note: BIOCYC: ENOYL-COA-DELTA-ISOM-RXN
Subsystem: fatty acid beta-oxidation III (unsaturated, odd number)

1. CDP-diacylglycerol-L-serine O-phosphatidyltransferase, EC 2.7.8.8
   a CDP-diacylglycerol + L-serine -> CMP + a 3-O-sn-phosphatidyl-L-serine + H+  (CCO-CYTOSOL)
   Genes: BP0792
   Note: BIOCYC: PHOSPHASERSYN-RXN
2. PS decarboxylase, EC 4.1.1.65
   a 3-O-sn-phosphatidyl-L-serine + H+ -> an L-1-phosphatidylethanolamine + CO2  (CCO-CYTOSOL)
   Genes: BP1294
   Note: BIOCYC: PHOSPHASERDECARB-RXN
Subsystem: phosphatidylethanolamine biosynthesis I

1. (S)-lactate:ferricytochrome-c 2-oxidoreductase, EC 1.1.2.3
   2 an oxidized c-type cytochrome + (S)-lactate <-> 2 a reduced c-type cytochrome + pyruvate + 2 H+  (CCO-CYTOSOL)
   Genes: (BP0484) or (BP1293)
   Note: BIOCYC: L-LACTATE-DEHYDROGENASE-CYTOCHROME-RXN
Subsystem: methylglyoxal degradation V

1. (2S,3S)-3-Hydroxy-2-methylbutanoyl-CoA hydro-liase, EC 4.2.1.17
   (2S,3S)-3-hydroxy-2-methylbutanoyl-CoA <-> (E)-2-methylcrotonoyl-CoA + H2O  (CCO-CYTOSOL)
   Genes: (BP0029) or (BP0145) or (BP0309) or (BP0417) or (BP0635) or (BP0669) or (BP1702) or (BP1782) or (BP1808) or (BP2550) or (BP2677) or (BP3198) or (BP3277) or (BP3304)
   Note: BIOCYC: TIGLYLCOA-HYDROXY-RXN
2. Propanoyl-CoA:acetyl-CoA C-acyltransferase, EC 2.3.1.9
   2-methylacetoacetyl-CoA + CoA <-> propanoyl-CoA + acetyl-CoA  (CCO-CYTOSOL)
   Genes: (BP0332) or (BP0447)
   Note: BIOCYC: METHYLACETOACETYLCOATHIOL-RXN
Subsystem: L-isoleucine degradation I

1. PYRROLINECARBREDUCT-RXN-PRO/NADP//L-DELTA1-PYRROLINE_5-CARBOXYLATE/NADPH/PROTON.56., EC 1.5.1.2
   (S)-1-pyrroline-5-carboxylate + NADPH + 2 H+ -> L-proline + NADP+  (CCO-CYTOSOL)
   Genes: BP1280
   Note: BIOCYC: PYRROLINECARBREDUCT-RXN
2. PYRROLINECARBREDUCT-RXN-PRO/NAD//L-DELTA1-PYRROLINE_5-CARBOXYLATE/NADH/PROTON.54., EC 1.5.1.2
   NADH + (S)-1-pyrroline-5-carboxylate + 2 H+ -> NAD+ + L-proline  (CCO-CYTOSOL)
   Genes: BP1280
   Note: BIOCYC: PYRROLINECARBREDUCT-RXN
Subsystem: ARG-PRO-PWY, PROSYN-PWY, PWY-3341

1. L-Glutamate:L-cysteine gamma-ligase (ADP-forming), EC 6.3.2.2
   L-glutamate + L-cysteine + ATP -> gamma-L-glutamyl-L-cysteine + phosphate + ADP + H+  (CCO-CYTOSOL)
   Genes: BP0598
   Note: BIOCYC: GLUTCYSLIG-RXN
2. gamma-L-Glutamyl-L-cysteine:glycine ligase (ADP-forming), EC 6.3.2.3
   glycine + ATP + gamma-L-glutamyl-L-cysteine -> phosphate + ADP + glutathione + H+  (CCO-CYTOSOL)
   Genes: BP1499
   Note: BIOCYC: GLUTATHIONE-SYN-RXN
Subsystem: glutathione biosynthesis

1. Enoyl hydrase, EC 4.2.1.17
   (S)-3-hydroxy-isobutanoyl-CoA <-> methylacrylyl-CoA + H2O  (CCO-CYTOSOL)
   Genes: (BP0029) or (BP0145) or (BP0309) or (BP0417) or (BP0635) or (BP0669) or (BP1702) or (BP1782) or (BP1808) or (BP2550) or (BP2677) or (BP3198) or (BP3277) or (BP3304)
   Note: BIOCYC: METHYLACYLYLCOA-HYDROXY-RXN
Subsystem: L-valine degradation I

1. Maleate cis-trans-isomerase, EC 5.2.1.1
   maleate <-> fumarate  (CCO-CYTOSOL)
   Genes: (BP1955) or (BP0579)
   Note: BIOCYC: MALEATE-ISOMERASE-RXN
Subsystem: nicotinate degradation II

1. Uroporphyrinogen-III carboxy-lyase, EC 4.1.1.37
   uroporphyrinogen-III + 4 H+ <-> coproporphyrinogen III + 4 CO2  (CCO-CYTOSOL)
   Genes: BP3291
   Note: BIOCYC: UROGENDECARBOX-RXN
2. Protoporphyrin ferro-lyase, EC 4.99.1.1
   ferroheme b + 2 H+ <-> protoporphyrin IX + Fe2+  (CCO-CYTOSOL)
   Genes: BP2503
   Note: BIOCYC: PROTOHEMEFERROCHELAT-RXN
Subsystem: heme b biosynthesis II (anaerobic)

1. ATP synthase (four protons for one ATP), EC 3.6.3.14
   ADP [CCO-IN] + phosphate [CCO-IN] + 4 H+ [CCO-OUT] <-> ATP [CCO-IN] + H2O [CCO-IN] + 3 H+ [CCO-IN]
   Note: BIOCYC: ATPSYN-RXN
Subsystem: ATP biosynthesis

1. L-Lysine carboxy-lyase, EC 4.1.1.18
   L-lysine + H+ -> cadaverine + CO2  (CCO-CYTOSOL)
   Genes: BP0547
   Note: BIOCYC: LYSDECARBOX-RXN
Subsystem: L-lysine degradation I

1. RXN-13120, EC 5.3.2.6
   (2Z,4E)-2-hydroxyhexa-2,4-dienedioate <-> (3E)-2-oxohex-3-enedioate  (CCO-CYTOSOL)
   Genes: BP0544
   Note: BIOCYC: RXN-8529
Subsystem: orthanilate degradation

1. RXN-9887, EC 3.1.1.45
   5-chloro-trans-dienelactone + H2O -> 5-chloromaleylacetate + H+  (CCO-CYTOSOL)
   Genes: BP1256
   Note: BIOCYC: RXN-9887
Subsystem: 4,5-dichlorocatechol degradation

1. 4-Carboxymethylenebut-2-en-4-olide lactonohydrolase, EC 3.1.1.45
   cis-dienelactone + H2O -> 2-maleylacetate + H+  (CCO-CYTOSOL)
   Genes: BP1256
   Note: BIOCYC: CARBOXYMETHYLENEBUTENOLIDASE-RXN
Subsystem: 4-chlorocatechol degradation

1. DIENELACHYDRO-RXN, EC 3.1.1.45
   2-chloro-trans-dienelactone + H2O -> 2-chloromaleylacetate + H+  (CCO-CYTOSOL)
   Genes: BP1256
   Note: BIOCYC: DIENELACHYDRO-RXN
Subsystem: 1,4-dichlorobenzene degradation

1. rxn03801, EC 3.1.1.45
   2-chloro-cis-dienelactone + H2O -> 2-chloromaleylacetate + H+  (CCO-CYTOSOL)
   Genes: BP1256
   Note: BIOCYC: RXN-9857
Subsystem: 3,5-dichlorocatechol degradation

1. 4-carboxymethylenebut-2-en-4-olide lactonohydrolase, EC 3.1.1.45
   trans-dienelactone + H2O -> 2-maleylacetate + H+  (CCO-CYTOSOL)
   Genes: BP1256
   Note: BIOCYC: RXN-9868
Subsystem: 3-chlorocatechol degradation I (ortho)

1. 4-carboxymethylenebut-2-en-4-olide lactonohydrolase, EC 3.1.1.45
   2,5-dichloro-trans-dienelactone + H2O -> 2,5-dichloromaleylacetate + H+  (CCO-CYTOSOL)
   Genes: BP1256
   Note: BIOCYC: RXN-9890
Subsystem: 3,4,6-trichlorocatechol degradation

1. Uracil hydro-lyase (adding D-ribose 5-phosphate), EC 4.2.1.70
   D-ribofuranose 5-phosphate + uracil <-> pseudouridine 5'-phosphate + H2O  (CCO-CYTOSOL)
   Genes: (BP0477) or (BP1147) or (BP1249)
   Note: BIOCYC: RXN0-5398
Subsystem: pseudouridine degradation

1. 2-Phosphoglycolate phosphohydrolase, EC 3.1.3.18
   2-phosphoglycolate + H2O -> glycolate + phosphate  (CCO-CYTOSOL)
   Genes: (BP0941) or (BP3265)
   Note: BIOCYC: GPH-RXN
2. ATP:(R)-glycerate 3-phosphotransferase, EC 2.7.1.31
   D-glycerate + ATP -> 3-phospho-D-glycerate + ADP + H+  (CCO-CYTOSOL)
   Genes: BP3332
   Note: BIOCYC: GLY3KIN-RXN
Subsystem: photorespiration

1. L-Cysteate:2-oxoglutarate aminotransferase, EC 2.6.1.1
   L-cysteate + 2-oxoglutarate <-> 3-sulfopyruvate + L-glutamate  (CCO-CYTOSOL)
   Genes: BP1185
   Note: BIOCYC: RXN-11737
Subsystem: sulfolactate degradation III

1. L-Aspartate:2-oxoglutarate aminotransferase, EC 2.6.1.1
   L-aspartate + 2-oxoglutarate <-> oxaloacetate + L-glutamate  (CCO-CYTOSOL)
   Genes: BP1185
   Note: BIOCYC: RXN-13697
Subsystem: C4 photosynthetic carbon assimilation cycle, NAD-ME type

1. L-Aspartate:2-oxoglutarate aminotransferase, EC 2.6.1.1
   L-aspartate + 2-oxoglutarate <-> oxaloacetate + L-glutamate  (CCO-CYTOSOL)
   Genes: BP1185
   Note: BIOCYC: ASPAMINOTRANS-RXN
Subsystem: ASPARTATE-DEG1-PWY, ASPARTATESYN-PWY, THRESYN-PWY, PWY-3001

1. RXN0-5055, EC 2.1.3.15
   acetyl-CoA + a [carboxyl-carrier protein dimer]-N6-carboxybiotinyl-L-lysine -> malonyl-CoA + a [biotin carboxyl-carrier-protein dimer]-N6-biotinyl-L-lysine  (CCO-CYTOSOL)
   Genes: (BP1910) or (BP3591) or (BP0449)
   Note: BIOCYC: RXN0-5055
Subsystem: PWY0-1264, PWY-4381

1. L-Glutamate 5-semialdehyde:NAD+ oxidoreductase, EC 1.2.1.88
   L-glutamate-5-semialdehyde + NAD+ + H2O -> L-glutamate + NADH + 2 H+  (CCO-CYTOSOL)
   Genes: (BP2749) or (BP0429)
   Note: BIOCYC: RXN-14116
Subsystem: PROUT-PWY, ARGASEDEG-PWY

1. L-glutamate 5-semialdehyde dehydratase (spontaneous)
   (S)-1-pyrroline-5-carboxylate + H+ + H2O <-> L-glutamate-5-semialdehyde  (CCO-CYTOSOL)
   Note: BIOCYC: SPONTPRO-RXN
Subsystem: PROUT-PWY, ARG-PRO-PWY, PROSYN-PWY, PWY-3341, CITRULBIO-PWY

1. L-1-Pyrroline-5-carboxylate:NAD+ oxidoreductase
   NAD+ + (S)-1-pyrroline-5-carboxylate + 2 H2O -> L-glutamate + NADH + H+  (CCO-CYTOSOL)
   Genes: (BP2749) or (BP0429)
   Note: BIOCYC: PYRROLINECARBDEHYDROG-RXN
2. L-Aspartate racemase, EC 5.1.1.13
   L-aspartate -> D-aspartate  (CCO-CYTOSOL)
   Genes: BP0053
   Note: BIOCYC: ASPARTATE-RACEMASE-RXN
Subsystem: Alanine, aspartate and glutamate metabolism

1. acetyl-CoA:[acyl-carrier-protein] S-acetyltransferase, EC 2.3.1.38, 2.3.1.85, 2.3.1.86
   a soluble [acyl-carrier protein] + acetyl-CoA -> an acetyl-[acp] + CoA  (CCO-CYTOSOL)
   Genes: (BP0624) or (BP3246)
   Note: BIOCYC: ACP-S-ACETYLTRANSFER-RXN
2. 3-OXOACYL-ACP-SYNTH-BASE-RXN, EC 2.3.1.41, 2.3.1.85, 2.3.1.86, 2.3.1.179
   a malonyl-[acp] + an acetyl-[acp] + H+ -> an acetoacetyl-[acp] + a soluble [acyl-carrier protein] + CO2  (CCO-CYTOSOL)
   Genes: (BP0624) or (BP2439) or (BP2443) or (BP3246)
   Note: BIOCYC: 3-OXOACYL-ACP-SYNTH-BASE-RXN
Subsystem: fatty acid biosynthesis initiation II

1. D-glycero-D-manno-heptose 7-phosphate aldose-ketose-isomerase, EC 5.3.1.28
   D-sedoheptulose 7-phosphate <-> D-glycero-D-manno-heptose 7-phosphate  (CCO-CYTOSOL)
   Genes: BP0388
   Note: BIOCYC: RXN0-4301
Subsystem: GDP-D-glycero-alpha-D-manno-heptose biosynthesis

1. ATP:L-homoserine O-phosphotransferase, EC 2.7.1.39
   L-homoserine + ATP -> O-phospho-L-homoserine + ADP + H+  (CCO-CYTOSOL)
   Genes: BP1084
   Note: BIOCYC: HOMOSERKIN-RXN
2. O-Phospho-L-homoserine phospho-lyase (adding water), EC 4.2.3.1
   O-phospho-L-homoserine + H2O -> L-threonine + phosphate  (CCO-CYTOSOL)
   Genes: BP2783
   Note: BIOCYC: THRESYN-RXN
Subsystem: HOMOSER-THRESYN-PWY, THRESYN-PWY, PWY-3001

1. 2-Amino-4-hydroxy-6-hydroxymethyl-7,8-dihydropteridine-, EC 2.5.1.15
   (7,8-dihydropterin-6-yl)methyl diphosphate + 4-aminobenzoate -> 7,8-dihydropteroate + diphosphate  (CCO-CYTOSOL)
   Genes: BP1076
   Note: BIOCYC: H2PTEROATESYNTH-RXN
2. 7,8-dihydropteroate:L-glutamate ligase (ADP-forming), EC 6.3.2.12
   7,8-dihydropteroate + L-glutamate + ATP -> 7,8-dihydrofolate monoglutamate + phosphate + ADP + H+  (CCO-CYTOSOL)
   Genes: BP1412
   Note: BIOCYC: DIHYDROFOLATESYNTH-RXN
Subsystem: tetrahydrofolate biosynthesis

1. malonyl-ACP:[acyl-carrier-protein] transferase, EC 2.3.1.39, 2.3.1.85, 2.3.1.86
   a soluble [acyl-carrier protein] + malonyl-CoA -> a malonyl-[acp] + CoA  (CCO-CYTOSOL)
   Genes: (BP0624) or (BP2442) or (BP3246)
   Note: BIOCYC: MALONYL-COA-ACP-TRANSACYL-RXN
2. 2.3.1.180-RXN
   a malonyl-[acp] + acetyl-CoA + H+ -> an acetoacetyl-[acp] + CO2 + CoA  (CCO-CYTOSOL)
   Genes: BP2443
   Note: BIOCYC: 2.3.1.180-RXN
Subsystem: fatty acid biosynthesis initiation I

1. 1.1.1.39-RXN, EC 1.1.1.38
   (S)-malate + NAD+ -> NADH + pyruvate + CO2  (CCO-CYTOSOL)
   Genes: BP1064
   Note: BIOCYC: 1.1.1.39-RXN
Subsystem: L-malate degradation II

1. 2,3,4-saturated fatty acyl-[ACP] dehydrogenase, EC 1.3.1.10, 1.3.1.39, 1.3.1.104, 2.3.1.85, 2.3.1.86
   a 2,3,4-saturated fatty acyl-[acp] + NADP+ <-> a trans-2-enoyl-[acyl-carrier protein] + NADPH + H+  (CCO-CYTOSOL)
   Genes: (BP0624) or (BP1002) or (BP3215) or (BP3246)
   Note: BIOCYC: ENOYL-ACP-REDUCT-NADPH-RXN
Subsystem: fatty acid elongation -- saturated

1. UMP:pyrophosphate phosphoribosyltransferase, EC 2.4.2.9
   5-phospho-alpha-D-ribose 1-diphosphate + uracil -> UMP + diphosphate  (CCO-CYTOSOL)
   Genes: BP1052
   Note: BIOCYC: URACIL-PRIBOSYLTRANS-RXN
Subsystem: PWY-7183, PWY-7208

1. Q-insertase, EC 2.4.2.29
   a guanine34 in tRNA + queuine -> a queuosine34 in tRNA + guanine  (CCO-CYTOSOL)
   Genes: BP1049
   Note: BIOCYC: QUEUOSINE-TRNA-RIBOSYLTRANSFERASE-RXN
Subsystem: queuosine biosynthesis II (queuine salvage)

1. 13-sophorosyloxydocosanoate 6',6''-diacetate-esterase, EC 3.1.1.6
   13-sophorosyloxydocosanoate 6',6''-diacetate + H2O -> 13-[O(2')-beta-D-glucopyranosyl-beta-D-glucopyranosyloxy]docosanoate O(6'')-acetate + acetate + H+  (CCO-CYTOSOL)
   Genes: BP0285
   Note: BIOCYC: DIGLUCODIACETYL-DOCOSANOATE-LYSIS-RXN
2. 13-[O(2')-beta-D-glucopyranosyl-beta-D-glucopyranosyloxy]docosanoate O(6'')-acetate-esterase, EC 3.1.1.6
   13-[O(2')-beta-D-glucopyranosyl-beta-D-glucopyranosyloxy]docosanoate O(6'')-acetate + H2O -> sophorosyloxydocosanoate + acetate + H+  (CCO-CYTOSOL)
   Genes: BP0285
   Note: BIOCYC: DIGLUCOACETYL-DOCOSANOATE-HYDROLYSIS-RXN
Subsystem: sophorosyloxydocosanoate deacetylation

1. Acetyl-CoA:orthophosphate acetyltransferase, EC 2.3.1.8
   acetyl-CoA + phosphate -> acetyl phosphate + CoA  (CCO-CYTOSOL)
   Genes: BP1004
   Note: BIOCYC: PHOSACETYLTRANS-RXN
2. ATP:acetate phosphotransferase, EC 2.7.2.1
   acetyl phosphate + ADP -> acetate + ATP  (CCO-CYTOSOL)
   Genes: BP1003
   Note: BIOCYC: ACETATEKIN-RXN
Subsystem: PWY0-1312, ACETATEUTIL-PWY, PWY-5485

1. cyanide-insensitive oxidase, EC 1.10.3.11
   2 an ubiquinol [CCO-CYTOSOL] + oxygen [CCO-IN] -> 2 a ubiquinone [CCO-CYTOSOL] + 2 H2O [CCO-IN]
   Genes: (BP2932) or (BP2933) or (BP0259) or (BP0260)
   Note: BIOCYC: RXN-6883
Subsystem: aerobic respiration III (alternative oxidase pathway)

1. cytochrome oxidase bd, EC 1.10.3.14
   2 an ubiquinol [CCO-CYTOSOL] + oxygen [CCO-IN] + 4 H+ [CCO-IN] -> 2 a ubiquinone [CCO-CYTOSOL] + 4 H+ [CCO-OUT] + 2 H2O [CCO-IN]
   Genes: (BP2728) or (BP2729) or (BP2730) or (BP2932) or (BP2933) or (BP0259) or (BP0260)
   Note: BIOCYC: RXN0-5266
Subsystem: PWY0-1334, PWY0-1353

1. 5-amino-1-(5-phospho-D-ribosyl)imidazole formate-lyase (decarboxylating, 4-amino-2-methyl-5-phosphomethylpyrimidine-forming), EC 4.1.99.17
   5-amino-1-(5-phospho-beta-D-ribosyl)imidazole + S-adenosyl-L-methionine -> 4-amino-2-methyl-5-(phosphooxymethyl)pyrimidine + carbon monoxide + formate + L-methionine + 5'-deoxyadenosine + 3 H+  (CCO-CYTOSOL)
   Genes: BP0206
   Note: BIOCYC: PYRIMSYN1-RXN
2. ATP:4-amino-2-methyl-5-phosphomethylpyrimidine phosphotransferase, EC 2.7.4.7
   4-amino-2-methyl-5-(phosphooxymethyl)pyrimidine + ATP -> 4-amino-2-methyl-5-(diphosphomethyl)pyrimidine + ADP  (CCO-CYTOSOL)
   Genes: (BP0317) or (BP3598)
   Note: BIOCYC: PYRIMSYN3-RXN
Subsystem: 4-amino-2-methyl-5-diphosphomethylpyrimidine biosynthesis

1. acetyl-CoA:enzyme N6-(dihydrolipoyl)lysine S-acetyltransferase, EC 2.3.1.12
   dihydrolipoamide + acetyl-CoA -> S-acetyldihydrolipoamide + CoA  (CCO-CYTOSOL)
   Genes: BP0994
   Note: BIOCYC: DIHYDLIPACETRANS-RXN
Subsystem: Glycolysis / Gluconeogenesis

1. Phenylacetate:CoA ligase, EC 6.2.1.30
   phenylacetate + ATP + CoA -> phenylacetyl-CoA + AMP + diphosphate  (CCO-CYTOSOL)
   Genes: (BP2675) or (BP3189)
   Note: BIOCYC: RXN-10819
Subsystem: anaerobic aromatic compound degradation (Thauera aromatica)

1. L-threo-3-Methylaspartate ammonia-lyase, EC 4.3.1.2
   (2S, 3S)-3-methylaspartate <-> mesaconate + ammonium  (CCO-CYTOSOL)
   Genes: (BP0806) or (BP3177)
   Note: BIOCYC: METHYLASPARTATE-AMMONIA-LYASE-RXN
Subsystem: L-glutamate degradation VII (to butanoate)

1. ATP:sulfate adenylyltransferase, EC 2.7.7.4
   sulfate + ATP + H+ <-> adenosine 5'-phosphosulfate + diphosphate  (CCO-CYTOSOL)
   Genes: BP0970A
   Note: BIOCYC: SULFATE-ADENYLYLTRANS-RXN
Subsystem: dissimilatory sulfate reduction I (to hydrogen sufide))

1. Urea amidohydrolase, EC 3.5.1.5
   urea + 2 H+ + H2O -> 2 ammonium + CO2  (CCO-CYTOSOL)
   Genes: (BP3168) or (BP3169) or (BP3171)
   Note: BIOCYC: UREASE-RXN
Subsystem: urea degradation II

1. serine O-acetyltransferase, EC 2.3.1.30
   acetyl-CoA + L-serine -> O-acetyl-L-serine + CoA  (CCO-CYTOSOL)
   Genes: BP1972
   Note: BIOCYC: SERINE-O-ACETTRAN-RXN
2. O3-Acetyl-L-serine acetate-lyase (adding hydrogen sulfide), EC 2.5.1.47
   O-acetyl-L-serine + hydrogen sulfide -> acetate + L-cysteine + H+  (CCO-CYTOSOL)
   Genes: BP0958
   Note: BIOCYC: ACSERLY-RXN
Subsystem: L-cysteine biosynthesis I

1. 5,6,7,8-Tetrahydrofolate:NADP+ oxidoreductase, EC 1.5.1.3
   7,8-dihydrofolate monoglutamate + NADPH + H+ -> tetrahydropteroyl mono-L-glutamate + NADP+  (CCO-CYTOSOL)
   Genes: BP3155
   Note: BIOCYC: RXN-19329
Subsystem: One carbon pool by folate

1. LS, EC 2.8.1.8
   a [lipoyl-carrier protein] N6-octanoyl-L-lysine + an [Fe-S] cluster scaffold protein carrying a [4Fe-4S]+2 cluster + 6 a reduced ferredoxin [iron-sulfur] cluster + 2 S-adenosyl-L-methionine + 6 H+ -> a [lipoyl-carrier protein] N6-dihydrolipoyl-L-lysine + an [Fe-S] cluster scaffold protein + 2 sulfide(2-) + 4 Fe2+ + 6 an oxidized ferredoxin [iron-sulfur] cluster + 2 L-methionine + 2 5'-deoxyadenosine  (CCO-CYTOSOL)
   Genes: BP0106
   Note: BIOCYC: RXN0-949
Subsystem: PWY0-501, PWY0-1275

1. octanoyl:GcvH transferase, EC 2.3.1.181
   [glycine cleavage system lipoyl-carrier protein]-L-lysine + an octanoyl-[acp] <-> a [glycine-cleavage complex H protein] N6-octanoyl-L-lysine + a soluble [acyl-carrier protein] + H+  (CCO-CYTOSOL)
   Genes: BP0105
   Note: BIOCYC: RXN-13037
Subsystem: lipoate biosynthesis and incorporation III (Bacillus)

1. LipB, EC 2.3.1.181
   a [lipoyl-carrier protein]-L-lysine + an octanoyl-[acp] -> a [lipoyl-carrier protein] N6-octanoyl-L-lysine + a soluble [acyl-carrier protein] + H+  (CCO-CYTOSOL)
   Genes: BP0105
   Note: BIOCYC: RXN0-947
Subsystem: lipoate biosynthesis and incorporation I

1. D-Mannose 6-phosphate 1,6-phosphomutase, EC 5.4.2.8
   alpha-D-mannose 1-phosphate <-> D-mannopyranose 6-phosphate  (CCO-CYTOSOL)
   Genes: (BP1970) or (BP3141)
   Note: BIOCYC: PHOSMANMUT-RXN
Subsystem: colanic acid building blocks biosynthesis

1. ATP:CMP phosphotransferase, EC 2.7.4.14, 2.7.4.25
   CMP + ATP <-> CDP + ADP  (CCO-CYTOSOL)
   Genes: BP0949
   Note: BIOCYC: RXN-11832
2. ATP:nucleoside-diphosphate phosphatransferase, EC 2.7.4.6
   CDP + ATP -> CTP + ADP  (CCO-CYTOSOL)
   Genes: BP2202
   Note: BIOCYC: CDPKIN-RXN
Subsystem: CMP phosphorylation

1. 4-Fumarylacetoacetate fumarylhydrola, EC 3.7.1.2
   4-fumaryl-acetoacetate + H2O <-> acetoacetate + fumarate + H+  (CCO-CYTOSOL)
   Genes: BP3135
   Note: BIOCYC: FUMARYLACETOACETASE-RXN
2. Homogentisate:oxygen 1,2-oxidoreductase (decyclizing), EC 1.13.11.5
   homogentisate + oxygen -> 4-maleyl-acetoacetate + H+  (CCO-CYTOSOL)
   Genes: BP3134
   Note: BIOCYC: HOMOGENTISATE-12-DIOXYGENASE-RXN
Subsystem: L-tyrosine degradation I

1. Prephenate:NAD+ oxidoreductase(decarboxylating), EC 1.3.1.12
   prephenate + NAD+ -> 4-hydroxyphenylpyruvate + NADH + CO2  (CCO-CYTOSOL)
   Genes: BP0947
   Note: BIOCYC: PREPHENATEDEHYDROG-RXN
Subsystem: L-tyrosine biosynthesis I

1. Chorismate pyruvatemutase, EC 5.4.99.5
   chorismate -> prephenate  (CCO-CYTOSOL)
   Genes: BP0946
   Note: BIOCYC: CHORISMATEMUT-RXN
Subsystem: TYRSYN, PHESYN

1. 3-deoxy-D-manno-octulosonic acid transferase, EC 2.4.99.12
   CMP-3-deoxy-beta-D-manno-octulosonate + lipid IVA -> alpha-Kdo-(2->6)-lipid IVA + CMP + H+  (CCO-CYTOSOL)
   Genes: BP0095
   Note: BIOCYC: KDOTRANS-RXN
2. 3-deoxy-D-manno-octulosonic acid kinase, EC 2.7.1.166
   alpha-Kdo-(2->6)-lipid IVA + ATP -> 4-O-phospho-alpha-Kdo-(2->6)-lipid IVA + ADP + H+  (CCO-CYTOSOL)
   Genes: BP2349
   Note: BIOCYC: RXN-11328
Subsystem: Kdo transfer to lipid IVA II

1. ATP:D-ribose-5-phosphate pyrophosphotransferase, EC 2.7.6.1
   D-ribose 5-phosphate + ATP -> AMP + 5-phospho-alpha-D-ribose 1-diphosphate + H+  (CCO-CYTOSOL)
   Genes: BP3125
   Note: BIOCYC: PRPPSYN-RXN
Subsystem: PRPP biosynthesis

1. RXN-16637, EC 3.1.1.29
   an L-cysteinyl-[tRNACys] + H2O <-> a tRNACys + L-cysteine + H+  (CCO-CYTOSOL)
   Genes: BP3123
   Note: BIOCYC: RXN-16637
Subsystem: L-cysteine biosynthesis II (tRNA-dependent)

1. 3-demethylubiquinone-10 3-O-methyltransferase, EC 2.1.1.64
   3-demethylubiquinol-10 + S-adenosyl-L-methionine -> ubiquinol-10 + S-adenosyl-L-homocysteine + H+  (CCO-CYTOSOL)
   Genes: BP0942
   Note: BIOCYC: RXN-9237
Subsystem: ubiquinol-10 biosynthesis (prokaryotic)

1. ATP:L-methione S-adenosyltransferase, EC 2.5.1.6
   L-methionine + ATP + H2O -> diphosphate + phosphate + S-adenosyl-L-methionine  (CCO-CYTOSOL)
   Genes: BP3071
   Note: BIOCYC: S-ADENMETSYN-RXN
Subsystem: SAM-PWY, PWY-6151

1. 3-demethylubiquinone-7 3-O-methyltransferase, EC 2.1.1.64
   3-demethylubiquinol-7 + S-adenosyl-L-methionine -> ubiquinol-7 + S-adenosyl-L-homocysteine + H+  (CCO-CYTOSOL)
   Genes: BP0942
   Note: BIOCYC: RXN-9229
Subsystem: ubiquinol-7 biosynthesis (prokaryotic)

1. S-Adenosyl-L-homocysteine hydrolase, EC 3.3.1.1
   S-adenosyl-L-homocysteine + H2O <-> L-homocysteine + adenosine  (CCO-CYTOSOL)
   Genes: BP3068
   Note: BIOCYC: ADENOSYLHOMOCYSTEINASE-RXN
Subsystem: L-methionine degradation I (to L-homocysteine)

1. 3-demethylubiquinol-6 3-O-methyltransferase, EC 2.1.1.64
   3-demethylubiquinol-6 + S-adenosyl-L-methionine -> ubiquinol-6 + S-adenosyl-L-homocysteine + H+  (CCO-CYTOSOL)
   Genes: BP0942
   Note: BIOCYC: RXN3O-102
Subsystem: ubiquinol-6 biosynthesis from 4-aminobenzoate (yeast)

1. RXN-9157, EC 2.3.2.2
   hypoglycin A + glutathione -> hypoglycin B + L-cysteinylglycine  (CCO-CYTOSOL)
   Genes: (BP0252) or (BP3052)
   Note: BIOCYC: RXN-9157
Subsystem: hypoglycin biosynthesis

1. D-glycero-D-manno-heptose 1,7-bisphosphate phosphatase, EC 3.1.3.82
   D-glycero-beta-D-manno-heptose 1,7-bisphosphate + H2O -> D-glycero-beta-D-manno-heptose 1-phosphate + phosphate  (CCO-CYTOSOL)
   Genes: BP0035
   Note: BIOCYC: RXN0-4361
Subsystem: ADP-L-glycero-beta-D-manno-heptose biosynthesis

1. D-fructose 1,6-diphosphatase, EC 3.1.3.11
   beta-D-fructose 1,6-bisphosphate + H2O -> beta-D-fructofuranose 6-phosphate + phosphate  (CCO-CYTOSOL)
   Genes: BP0868
   Note: BIOCYC: F16BDEPHOS-RXN
Subsystem: Calvin-Benson-Bassham cycle

1. NADH dehydrogenase (ubiquinone-8 ), EC 1.6.5.3
   NADH [CCO-IN] + a ubiquinone [CCO-CYTOSOL] + 5 H+ [CCO-IN] <-> NAD+ [CCO-IN] + an ubiquinol [CCO-CYTOSOL] + 4 H+ [CCO-OUT]
   Genes: (BP0842) or (BP0843) or (BP0844) or (BP0845) or (BP0846) or (BP0847) or (BP0848) or (BP0849) or (BP0850) or (BP0851) or (BP0852) or (BP0853) or (BP0854)
   Note: BIOCYC: NADH-DEHYDROG-A-RXN
Subsystem: PWY0-1334, PWY0-1335, PWY-3781

1. RXN-11347, EC 2.7.8.13
   UDP-N-acetyl-alpha-D-muramoyl-L-alanyl-gamma-D-glutamyl-L-lysyl-D-alanine + di-trans,octa-cis-undecaprenyl phosphate <-> undecaprenyl-diphospho-N-acetylmuramoyl-L-alanyl-gamma-D-glutamyl-L-lysyl- D-alanine + UMP  (CCO-CYTOSOL)
   Genes: BP3026
   Note: BIOCYC: RXN-11347
2. RXN-11346, EC 2.4.1.227
   UDP-N-acetyl-alpha-D-glucosamine + undecaprenyl-diphospho-N-acetylmuramoyl-L-alanyl-gamma-D-glutamyl-L-lysyl- D-alanine <-> ditrans,octacis-undecaprenyldiphospho-N-acetyl-(N-acetylglucosaminyl)muramoyl-L-alanyl-gamma-D-glutamyl-L-lysyl-D-alanine + UDP + H+  (CCO-CYTOSOL)
   Genes: BP3023
   Note: BIOCYC: RXN-11346
Subsystem: peptidoglycan biosynthesis V (beta-lactam resistance)

1. UDPMurAc(oyl-L-Ala-D-gamma-Glu-L-Lys-D-Ala-D-Ala):undecaprenyl-, EC 2.7.8.13
   UDP-N-acetyl-alpha-D-muramoyl-L-alanyl-gamma-D-glutamyl-meso-2,6-diaminopimeloyl-D-alanyl-D-alanine + di-trans,octa-cis-undecaprenyl phosphate -> undecaprenyldiphospho-N-acetylmuramoyl-L-alanyl-gamma-D-glutamyl-meso-2,6-diaminopimeloyl-D-alanyl-D-alanine + UMP  (CCO-CYTOSOL)
   Genes: BP3026
   Note: BIOCYC: PHOSNACMURPENTATRANS-RXN
2. UDP-N-acetyl-D-glucosamine:N-acetylmuramoyl-L-alanyl-D-glutamyl-meso-2,6-diaminopimelyl-D-alanyl-D-alanine-diphosphoundecaprenol 4-beta-N-acetylglucosaminlytransferase, EC 2.4.1.227
   UDP-N-acetyl-alpha-D-glucosamine + undecaprenyldiphospho-N-acetylmuramoyl-L-alanyl-gamma-D-glutamyl-meso-2,6-diaminopimeloyl-D-alanyl-D-alanine -> ditrans,octacis-undecaprenyldiphospho-[(N-acetyl-beta-D-glucosaminyl)-(1,4)-]-N-acetyl-alpha-D-muramoyl-L-alanyl-gamma-D-glutamyl-meso-2,6-diaminopimeloyl-D-alanyl-D-alanine + UDP + H+  (CCO-CYTOSOL)
   Genes: BP3023
   Note: BIOCYC: NACGLCTRANS-RXN
Subsystem: peptidoglycan biosynthesis I (meso-diaminopimelate containing)

1. rxn05120, EC 2.5.1.141
   ferroheme b + (2E,6E)-farnesyl diphosphate + H2O -> ferroheme o + diphosphate  (CCO-CYTOSOL)
   Genes: BP3735
   Note: BIOCYC: HEMEOSYN-RXN
Subsystem: heme a biosynthesis

1. S-(phenylacetothiohydroximoyl)-L-cysteinephenylacetothiohydroximate-lyase (deaminating, EC 4.4.1.13
   (Z)-1-(L-cystein-S-yl)-N-hydroxy-2-phenylethan-1-imine + H2O -> (Z)-N-hydroxy-2-phenylacetimidothioate + ammonium + pyruvate + H+  (CCO-CYTOSOL)
   Genes: (BP0112) or (BP0815)
   Note: BIOCYC: RXN-8054
Subsystem: glucosinolate biosynthesis from phenylalanine

1. RXN-11029, EC 2.4.1.227
   decaprenyl-diphospho-N-acetylmuramoyl-pentapeptide + UDP-N-acetyl-alpha-D-glucosamine <-> decaprenyl-pyrophosphoryl-(N-acetylglucosamine)-N-acetylmuramyl-(pentapeptide) + UDP + H+  (CCO-CYTOSOL)
   Genes: BP3023
   Note: BIOCYC: RXN-11029
Subsystem: peptidoglycan biosynthesis III (mycobacteria)

1. rxn12019, EC 4.4.1.13
   (E)-1-(L-cystein-S-yl)-N-hydroxy-2-(1H-indol-3-yl)ethan-1-imine + H2O -> (E)-2-(1H-indol-3-yl)-1-thioacetohydroximate + ammonium + pyruvate + H+  (CCO-CYTOSOL)
   Genes: (BP0112) or (BP0815)
   Note: BIOCYC: RXN-19586
Subsystem: glucosinolate biosynthesis from tryptophan

1. NAD+ phosphohydrolase, EC 3.6.1.22
   NAD+ + H2O -> beta-nicotinamide D-ribonucleotide + AMP + 2 H+  (CCO-CYTOSOL)
   Genes: BP3711
   Note: BIOCYC: NADPYROPHOSPHAT-RXN
2. Nicotinamide ribonucleotide phosphohydrolase, EC 3.1.3.5
   beta-nicotinamide D-ribonucleotide + H2O -> 1-(beta-D ribofuranosyl)nicotinamide + phosphate  (CCO-CYTOSOL)
   Genes: (BP1719) or (BP0294)
   Note: BIOCYC: RXN-5841
Subsystem: pyridine nucleotide cycling (plants)

1. RXNQT-4321, EC 4.4.1.13
   (E)-1-(L-cystein-S-yl)-N-hydroxy-omega-(methylsulfanyl)heptan-1-imine + H2O -> (E)-N-hydroxy-7-(methylsulfanyl)heptimidothioate + ammonium + pyruvate  (CCO-CYTOSOL)
   Genes: (BP0112) or (BP0815)
   Note: BIOCYC: RXNQT-4321
Subsystem: glucosinolate biosynthesis from tetrahomomethionine

1. RXN-19546
   felinine -> 3-methyl-3-sulfanylbutan-1-ol + 2-aminoprop-2-enoate  (CCO-CYTOSOL)
   Genes: (BP0815) or (BP0112)
   Note: BIOCYC: RXN-19546
Subsystem: felinine and 3-methyl-3-sulfanylbutan-1-ol biosynthesis

1. RXN0-747, EC 1.17.4.1
   dADP + an oxidized NrdH glutaredoxin-like protein + H2O <-> ADP + a reduced NrdH glutaredoxin-like protein  (CCO-CYTOSOL)
   Genes: (BP2983) or (BP2984)
   Note: BIOCYC: RXN0-747
2. RXN0-748, EC 1.17.4.1
   dGDP + an oxidized NrdH glutaredoxin-like protein + H2O <-> GDP + a reduced NrdH glutaredoxin-like protein  (CCO-CYTOSOL)
   Genes: (BP2983) or (BP2984)
   Note: BIOCYC: RXN0-748
Subsystem: superpathway of purine nucleotides de novo biosynthesis II

1. RXN0-722, EC 1.17.4.1
   UDP + a reduced NrdH glutaredoxin-like protein -> dUDP + an oxidized NrdH glutaredoxin-like protein + H2O  (CCO-CYTOSOL)
   Genes: (BP2983) or (BP2984)
   Note: BIOCYC: RXN0-722
2. RIBONUCLEOSIDE-DIP-REDUCTII-RXN, EC 1.17.4.1
   dCDP + an oxidized NrdH glutaredoxin-like protein + H2O <-> CDP + a reduced NrdH glutaredoxin-like protein  (CCO-CYTOSOL)
   Genes: (BP2983) or (BP2984)
   Note: BIOCYC: RIBONUCLEOSIDE-DIP-REDUCTII-RXN
Subsystem: superpathway of pyrimidine deoxyribonucleotides de novo biosynthesis (E. coli)

1. ADPREDUCT-RXN, EC 1.17.4.1
   a reduced thioredoxin + ADP -> an oxidized thioredoxin + dADP + H2O  (CCO-CYTOSOL)
   Genes: (BP2983) or (BP2984)
   Note: BIOCYC: ADPREDUCT-RXN
2. ATP:nucleoside-diphosphate phosphatransferase, EC 2.7.4.6
   dADP + ATP -> dATP + ADP  (CCO-CYTOSOL)
   Genes: BP2202
   Note: BIOCYC: DADPKIN-RXN
Subsystem: PWY-7227, PWY-7229

1. GDPREDUCT-RXN, EC 1.17.4.1
   a reduced thioredoxin + GDP -> an oxidized thioredoxin + dGDP + H2O  (CCO-CYTOSOL)
   Genes: (BP2983) or (BP2984)
   Note: BIOCYC: GDPREDUCT-RXN
2. ATP:nucleoside-diphosphate phosphatransferase, EC 2.7.4.6
   dGDP + ATP -> dGTP + ADP  (CCO-CYTOSOL)
   Genes: BP2202
   Note: BIOCYC: DGDPKIN-RXN
Subsystem: PWY-7226, PWY-7228

1. thiazole synthase, EC 2.8.1.10
   1-deoxy-D-xylulose 5-phosphate + 2-iminoacetate + a thiocarboxy-[ThiS-Protein] <-> 2-[(2R,5Z)-2-carboxy-4-methylthiazol-5(2H)-ylidene]ethyl phosphate + a ThiS sulfur-carrier protein + 2 H2O  (CCO-CYTOSOL)
   Genes: BP3597
   Note: BIOCYC: THIAZOLSYN2-RXN
Subsystem: thiazole biosynthesis II (aerobic bacteria)

1. RXNQT-4323, EC 4.4.1.13
   (E)-1-(L-cystein-S-yl)-N-hydroxy-omega-(methylsulfanyl)nonan-1-imine + H2O -> (E)-N-hydroxy-9-(methylsulfanyl)nonimidothioate + ammonium + pyruvate  (CCO-CYTOSOL)
   Genes: (BP0112) or (BP0815)
   Note: BIOCYC: RXNQT-4323
Subsystem: glucosinolate biosynthesis from hexahomomethionine

1. Nicotinate D-ribonucleotide:pyrophosphate phosphoribosyltransferase, EC 6.3.4.21
   nicotinate + 5-phospho-alpha-D-ribose 1-diphosphate + ATP + H2O -> beta-nicotinate D-ribonucleotide + diphosphate + phosphate + ADP  (CCO-CYTOSOL)
   Genes: BP3583
   Note: BIOCYC: NICOTINATEPRIBOSYLTRANS-RXN
Subsystem: superpathway of NAD biosynthesis in eukaryotes

1. RXNQT-4320, EC 4.4.1.13
   (E)-1-(L-cystein-S-yl)-N-hydroxy-omega-(methylsulfanyl)hexan-1-imine + H2O -> (E)-N-hydroxy-6-(methylsulfanyl)heximidothioate + ammonium + pyruvate  (CCO-CYTOSOL)
   Genes: (BP0112) or (BP0815)
   Note: BIOCYC: RXNQT-4320
Subsystem: glucosinolate biosynthesis from trihomomethionine

1. 5,10-Methylenetetrahydrofolate:glycine hydroxymethyltransferase, EC 2.1.2.1
   a tetrahydrofolate + L-serine <-> a 5,10-methylenetetrahydrofolate + glycine + H2O  (CCO-CYTOSOL)
   Genes: BP2952
   Note: BIOCYC: GLYOHMETRANS-RXN
Subsystem: GLYSYN-PWY, SER-GLYSYN-PWY

1. Phosphoenolpyruvate:D-erythrose-4-phosphate, EC 2.5.1.54
   phosphoenolpyruvate + D-erythrose 4-phosphate + H2O -> 3-deoxy-D-arabino-heptulosonate 7-phosphate + phosphate  (CCO-CYTOSOL)
   Genes: BP2908
   Note: BIOCYC: DAHPSYN-RXN
2. 3-DEHYDROQUINATE-SYNTHASE-RXN, EC 4.2.3.4
   3-deoxy-D-arabino-heptulosonate 7-phosphate -> 3-dehydroquinate + phosphate  (CCO-CYTOSOL)
   Genes: BP3657
   Note: BIOCYC: 3-DEHYDROQUINATE-SYNTHASE-RXN
Subsystem: 3-dehydroquinate biosynthesis I

1. NADPH:NAD+ oxidoreductase (B-specific), EC 1.6.1.1, 1.6.1.2, 1.6.1.3
   NAD+ + NADPH -> NADH + NADP+  (CCO-CYTOSOL)
   Genes: BP2897
   Note: BIOCYC: PYRNUTRANSHYDROGEN-RXN
Subsystem: NAD/NADH phosphorylation and dephosphorylation

1. tRNA (5-methylaminomethyl-2-thiouridylate)-methyltransferase, EC 2.1.1.61
   a 5-aminomethyl-2-thiouridine34 in tRNA + S-adenosyl-L-methionine -> a 5-methylaminomethyl-2-thiouridine34 in tRNA + S-adenosyl-L-homocysteine + H+  (CCO-CYTOSOL)
   Genes: BP2893
   Note: BIOCYC: RXN0-5144
2. RXN0-2023, EC 2.8.1.13
   a uridine34 in tRNA + a [TusE sulfur carrier protein]-S-sulfanylcysteine + ATP + a reduced electron acceptor -> a 2-thiouridine34 in tRNA + a [TusE sulfur carrier protein]-L-cysteine + AMP + diphosphate + H+ + an oxidized electron acceptor  (CCO-CYTOSOL)
   Genes: BP2893
   Note: BIOCYC: RXN0-2023
Subsystem: tRNA-uridine 2-thiolation (bacteria)

1. RXN-8052, EC 4.4.1.13
   (E)-1-(L-cystein-S-yl)-N-hydroxy-omega-(methylsulfanyl)butan-1-imine + H2O -> (E)-N-hydroxy-4-(methylsulfanyl)butimidothioate + ammonium + pyruvate  (CCO-CYTOSOL)
   Genes: (BP0112) or (BP0815)
   Note: BIOCYC: RXN-8052
Subsystem: glucosinolate biosynthesis from homomethionine

1. Taurine, 2-oxoglutarate:O2 oxidoreductase (sulfite-forming), EC 1.14.11.17
   taurine + 2-oxoglutarate + oxygen -> sulfite + 2-aminoacetaldehyde + succinate + CO2 + H+  (CCO-CYTOSOL)
   Genes: BP3455
   Note: BIOCYC: RXN0-299
Subsystem: taurine degradation IV

1. RXNQT-4322, EC 4.4.1.13
   (E)-1-(L-cystein-S-yl)-N-hydroxy-omega-(methylsulfanyl)octan-1-imine + H2O -> (E)-N-hydroxy-8-(methylsulfanyl)octimidothioate + ammonium + pyruvate  (CCO-CYTOSOL)
   Genes: (BP0112) or (BP0815)
   Note: BIOCYC: RXNQT-4322
Subsystem: glucosinolate biosynthesis from pentahomomethionine

1. Aminotransferase, EC 2.6.1.57
   L-tyrosine + keto-phenylpyruvate <-> 4-hydroxyphenylpyruvate + L-phenylalanine  (CCO-CYTOSOL)
   Genes: (BP1795) or (BP2858)
   Note: BIOCYC: RXN-15200
Subsystem: L-phenylalanine biosynthesis III (cytosolic, plants)

1. 2-keto-4-methylthiobutyrate transamination, EC 2.6.1.57
   2-oxoglutarate + L-methionine <-> 4-(methylsulfanyl)-2-oxobutanoate + L-glutamate  (CCO-CYTOSOL)
   Genes: (BP1795) or (BP2858)
   Note: BIOCYC: RXN-14147
Subsystem: Cysteine and methionine metabolism

1. L-Tyrosine:2-oxoglutarate aminotransferase, EC 2.6.1.5, 2.6.1.57
   L-tyrosine + 2-oxoglutarate <-> 4-hydroxyphenylpyruvate + L-glutamate  (CCO-CYTOSOL)
   Genes: (BP2858) or (BP1795)
   Note: BIOCYC: TYROSINE-AMINOTRANSFERASE-RXN
Subsystem: PWY-5886, TYRSYN

1. Prephenate hydro-lyase (decarboxylating), EC 4.2.1.51
   prephenate + H+ -> keto-phenylpyruvate + CO2 + H2O  (CCO-CYTOSOL)
   Genes: BP0946
   Note: BIOCYC: PREPHENATEDEHYDRAT-RXN
2. L-Phenylalanine:2-oxoglutarate aminotransferase, EC 2.6.1.57
   keto-phenylpyruvate + L-glutamate <-> L-phenylalanine + 2-oxoglutarate  (CCO-CYTOSOL)
   Genes: (BP1795) or (BP2858)
   Note: BIOCYC: PHEAMINOTRANS-RXN
Subsystem: L-phenylalanine biosynthesis I

1. RXNQT-4319, EC 4.4.1.13
   (E)-1-(L-cystein-S-yl)-N-hydroxy-omega-(methylsulfanyl)pentan-1-imine + H2O -> (E)-N-hydroxy-5-(methylsulfanyl)pentimidothioate + ammonium + pyruvate  (CCO-CYTOSOL)
   Genes: (BP0112) or (BP0815)
   Note: BIOCYC: RXNQT-4319
Subsystem: glucosinolate biosynthesis from dihomomethionine